# Cardiolipin Biosynthesis CL(12:0/12:0/13:0/a-15:0) (SMP0188971)

Organism: Homo sapiens
Category: Metabolite Pathway / Metabolic

## Summary
Cardiolipin (CL) is an important component of the inner mitochondrial membrane where it constitutes about 20% of the total lipid composition. It is essential for the optimal function of numerous enzymes that are involved in mitochondrial energy metabolism (Wikipedia). Cardiolipin biosynthesis occurs mainly in the mitochondria, but there also exists an alternative synthesis route for CDP-diacylglycerol that takes place in the endoplasmic reticulum. This second route may supplement this pathway. All membrane-localized enzymes are coloured dark green in the image. First, dihydroxyacetone phosphate (or glycerone phosphate) from glycolysis is used by the cytosolic enzyme glycerol-3-phosphate dehydrogenase [NAD(+)] to synthesize sn-glycerol 3-phosphate. Second, the mitochondrial outer membrane enzyme glycerol-3-phosphate acyltransferase esterifies an acyl-group to the sn-1 position of sn-glycerol 3-phosphate to form 1-acyl-sn-glycerol 3-phosphate (lysophosphatidic acid or LPA). Third, the enzyme 1-acyl-sn-glycerol-3-phosphate acyltransferase converts LPA into phosphatidic acid (PA or 1,2-diacyl-sn-glycerol 3-phosphate) by esterifying an acyl-group to the sn-2 position of the glycerol backbone. PA is then transferred to the inner mitochondrial membrane to continue cardiolipin synthesis. Fourth, magnesium-dependent phosphatidate cytidylyltransferase catalyzes the conversion of PA into CDP-diacylglycerol. Fifth, CDP-diacylglycerol--glycerol-3-phosphate 3-phosphatidyltransferase synthesizes phosphatidylglycerophosphate (PGP). Sixth, phosphatidylglycerophosphatase and protein-tyrosine phosphatase dephosphorylates PGP to form phosphatidylglycerol (PG). Last, cardiolipin synthase catalyzes the synthesis of cardiolipin by transferring a phosphatidyl group from a second CDP-diacylglycerol to PG. It requires a divalent metal cation cofactor.

## Proteins
Glycerol-3-phosphate dehydrogenase [NAD(+)], cytoplasmic (GPD1, P21695); 1-Acyl-sn-glycerol-3-phosphate acyltransferase epsilon (AGPAT5, Q9NUQ2); Phosphatidate cytidylyltransferase 2 (CDS2, O95674); CDP-diacylglycerol--glycerol-3-phosphate 3-phosphatidyltransferase, mitochondrial (PGS1, Q32NB8); Phosphatidylglycerophosphatase and protein-tyrosine phosphatase 1 (PTPMT1, Q8WUK0); Cardiolipin synthase (CRLS1, Q9UJA2); Glycerol-3-phosphate acyltransferase

## Genes in the diagram
GPAM

## Metabolites
CDP-DG(12:0/12:0); Coenzyme A; Cytidine monophosphate; Cytidine triphosphate; Dihydroxyacetone phosphate; Glycerol 3-phosphate; Hydrogen Ion; Lauroyl-CoA; LysoPA(12:0/0:0); NAD; NADH; PA(12:0/12:0); PG(16:0/16:0); PGP(12:0/12:0); Phosphate; Pyrophosphate; Water

## Reactions among these elements
1. Dihydroxyacetone phosphate + NADH => Glycerol 3-phosphate + NAD; catalysed by Glycerol-3-phosphate dehydrogenase [NAD(+)], cytoplasmic (GPD1)
2. Lauroyl-CoA + Glycerol 3-phosphate => Coenzyme A + LysoPA(12:0/0:0); catalysed by Glycerol-3-phosphate acyltransferase (GPAM), glycerol-3-phosphate acyltransferase
3. LysoPA(12:0/0:0) + Lauroyl-CoA => Coenzyme A + PA(12:0/12:0); catalysed by 1-Acyl-sn-glycerol-3-phosphate acyltransferase epsilon

## References
PMID 16678169, PMID 21173190, PMID 22409430, PMID 18238778, PMID 16460752, PMID 24549054, PMID 7772607, PMID 14702039, PMID 17974005